A KEGG organism pathway
Organism: Escherichia coli UMNK88 (ETEC, porcine) (Prokaryotes > Bacteria > Enterobacteria > Escherichia)
Genes are placed on KEGG's reference pathway by orthology. The organism may not use every step.

## Reaction sequence 1
Step 1: Sulfate => Adenylyl sulfate. ATP + Sulfate <=> Diphosphate + Adenylyl sulfate (R00529, EC 2.7.7.4). Catalysed by sulfate adenylyltransferase subunit 1: cysN (UMNK88_3427); sulfate adenylyltransferase subunit 2: cysD (UMNK88_3428).
Step 2: Adenylyl sulfate => 3'-Phosphoadenylyl sulfate. ATP + Adenylyl sulfate <=> ADP + 3'-Phosphoadenylyl sulfate (R00509, EC 2.7.1.25). Catalysed by adenylylsulfate kinase: cysC (UMNK88_3426).
Step 3: 3'-Phosphoadenylyl sulfate => Sulfite. Thioredoxin + 3'-Phosphoadenylyl sulfate <=> Thioredoxin disulfide + Sulfite + Adenosine 3',5'-bisphosphate (R02021, EC 1.8.4.8). Catalysed by phosphoadenosine phosphosulfate reductase: cysH (UMNK88_3442).
Step 4: Sulfite => Hydrogen sulfide. Hydrogen sulfide + 3 NADP+ + 3 H2O <=> Sulfite + 3 NADPH + 3 H+ (R00858, EC 1.8.1.2). Catalysed by sulfite reductase (NADPH) flavoprotein alpha-component: UMNK88_3444; sulfite reductase (NADPH) hemoprotein beta-component: cysI (UMNK88_3443).

## Further reactions
  Hydrogen sulfide => L-Cysteine. O-Acetyl-L-serine + Hydrogen sulfide <=> L-Cysteine + Acetate (R00897, EC 2.5.1.47). Catalysed by cysteine synthase: cysK (UMNK88_3016).

Name of this pathway: Sulfur cycle - Escherichia coli UMNK88 (ETEC, porcine)
KEGG pathway eun01320
Class: Pathway map

## Modules complete in this genome
  Cysteine biosynthesis, serine => cysteine (M00021)
  Assimilatory sulfate reduction, sulfate => H2S (M00176)
